Cholesterol metabolism in Bacillus cereus BAG3O 1
Subsystem of AGORA2 Bacillus cereus BAG3O 1, a genome-scale metabolic model of Bacillus cereus BAG3O 1, version 2.01. It holds 5 reactions and 8 genes.

reaction | equation | compartment | EC | gene rule | PMID
Dimethylallyltranstransferase | Dimethylallyl diphosphate + Isopentenyl diphosphate => Geranyl diphosphate + Diphosphate | cytosol | 2.5.1.1 | unknown genes and KQ1_RS20930 | -
Geranyltranstransferase | Geranyl diphosphate + Isopentenyl diphosphate => Farnesyl diphosphate + Diphosphate | cytosol | 2.5.1.10 | (unknown gene and KQ1_RS20930 and unknown genes or KQ1_RS20930 | -
Farnesyltranstransferase | Farnesyl diphosphate + Isopentenyl diphosphate => 2-trans,6-trans,10-trans-geranylgeranyl diphosphate(3-) + Diphosphate | cytosol | 2.5.1.29 | (WP_016088641.1 or KQ1_RS07340) or (WP_016088643.1 or KQ1_RS07330) | -
Farnesyltranstransferase (Trans, Trans, Cis-Geranylgeranyl Diphosphate-Generating) | Farnesyl diphosphate + Isopentenyl diphosphate => Diphosphate + trans,trans,cis-Geranylgeranyl diphosphate | cytosol | 2.5.1.- | KQ1_RS19115 | -
Squalene epoxidase (nad[c]) | proton + Nicotinamide adenine dinucleotide - reduced + O2 + squalene => (S)-2,3-epoxysqualene + Water + Nicotinamide adenine dinucleotide | cytosol | - | WP_016088673.1 or WP_002110809.1 | -

Genes: KQ1_RS20930, WP_016088641.1, KQ1_RS07340, WP_016088643.1, KQ1_RS07330, KQ1_RS19115, WP_016088673.1, WP_002110809.1